Cardiolipin Biosynthesis CL(18:0/22:6(4Z,7Z,10Z,13Z,16Z,19Z)/18:1(9Z)/18:1(9Z)) (SMP0078588, PW079604)

Organism: Bos taurus
Category: Metabolic

Summary
Cardiolipin (CL) is an important component of the inner mitochondrial membrane where it constitutes about 20% of the total lipid composition. It is essential for the optimal function of numerous enzymes that are involved in mitochondrial energy metabolism. (Wikipedia) Cardiolipin biosynthesis occurs mainly in the mitochondria, but there also exists an alternative synthesis route for CDP-diacylglycerol that takes place in the endoplasmic reticulum. This second route may supplement this pathway. All membrane-localized enzymes are coloured dark green in the image. First, dihydroxyacetone phosphate (or glycerone phosphate) from glycolysis is used by the cytosolic enzyme glycerol-3-phosphate dehydrogenase [NAD(+)] to synthesize sn-glycerol 3-phosphate. Second, the mitochondrial outer membrane enzyme glycerol-3-phosphate acyltransferase esterifies an acyl-group to the sn-1 position of sn-glycerol 3-phosphate to form 1-acyl-sn-glycerol 3-phosphate (lysophosphatidic acid or LPA). Third, the enzyme 1-acyl-sn-glycerol-3-phosphate acyltransferase converts LPA into phosphatidic acid (PA or 1,2-diacyl-sn-glycerol 3-phosphate) by esterifying an acyl-group to the sn-2 position of the glycerol backbone. PA is then transferred to the inner mitochondrial membrane to continue cardiolipin synthesis. Fourth, magnesium-dependent phosphatidate cytidylyltransferase catalyzes the conversion of PA into CDP-diacylglycerol. Fifth, CDP-diacylglycerol--glycerol-3-phosphate 3-phosphatidyltransferase synthesizes phosphatidylglycerophosphate (PGP). Sixth, phosphatidylglycerophosphatase and protein-tyrosine phosphatase dephosphorylates PGP to form phosphatidylglycerol (PG). Last, cardiolipin synthase catalyzes the synthesis of cardiolipin by transferring a phosphatidyl group from a second CDP-diacylglycerol to PG. It requires a divalent metal cation cofactor.

Proteins
Glycerol-3-phosphate dehydrogenase [NAD(+)], cytoplasmic (GPD1, Q5EA88); Phosphatidate cytidylyltransferase 2 (CDS2, A0JNC1); Dihydroxyacetone phosphate acyltransferase (GNPAT, A4IF87); CDP-diacylglycerol--glycerol-3-phosphate 3-phosphatidyltransferase, mitochondrial (PGS1, Q2KJ28); CRLS1 protein (CRLS1, A5PJS7); Protein tyrosine phosphatase, mitochondrial 1 (PTPMT1, Q2NKZ7); 1-acyl-sn-glycerol-3-phosphate acyltransferase delta (AGPAT4, Q5E9R2)

Metabolites
CDP-DG(18:0/22:6(4Z,7Z,10Z,13Z,16Z,19Z)); CDP-DG(18:1(9Z)/18:1(9Z)); CL(18:0/22:6(4Z,7Z,10Z,13Z,16Z,19Z)/18:1(9Z)/18:1(9Z)); Coenzyme A; Cytidine monophosphate; Cytidine triphosphate; Dihydroxyacetone phosphate; Docosahexaenoyl-CoA; Glycerol 3-phosphate; Hydrogen Ion; LPA(18:0/0:0); NAD; NADH; PA(18:0/22:6(4Z,7Z,10Z,13Z,16Z,19Z)); PG(18:0/22:6(4Z,7Z,10Z,13Z,16Z,19Z)); PGP(18:0/22:6(4Z,7Z,10Z,13Z,16Z,19Z)); Phosphate; Pyrophosphate; Stearoyl-CoA; Water

Steps
1. NADH + Dihydroxyacetone phosphate + Hydrogen Ion => NAD + Glycerol 3-phosphate; catalysed by Glycerol-3-phosphate dehydrogenase [NAD(+)], cytoplasmic (GPD1)
2. Stearoyl-CoA + Glycerol 3-phosphate => Coenzyme A + LPA(18:0/0:0); catalysed by Dihydroxyacetone phosphate acyltransferase (GNPAT)
3. Docosahexaenoyl-CoA + LPA(18:0/0:0) => Coenzyme A + PA(18:0/22:6(4Z,7Z,10Z,13Z,16Z,19Z)); catalysed by 1-acyl-sn-glycerol-3-phosphate acyltransferase delta (AGPAT4)
4. Transport: PA(18:0/22:6(4Z,7Z,10Z,13Z,16Z,19Z)) [Mitochondrial Outer Membrane] => PA(18:0/22:6(4Z,7Z,10Z,13Z,16Z,19Z)) [Mitochondrial Inner Membrane]
5. Cytidine triphosphate + PA(18:0/22:6(4Z,7Z,10Z,13Z,16Z,19Z)) => CDP-DG(18:0/22:6(4Z,7Z,10Z,13Z,16Z,19Z)) + Pyrophosphate; catalysed by Phosphatidate cytidylyltransferase 2 (CDS2); EC 2.7.7.41
6. CDP-DG(18:0/22:6(4Z,7Z,10Z,13Z,16Z,19Z)) + Glycerol 3-phosphate => Cytidine monophosphate + PGP(18:0/22:6(4Z,7Z,10Z,13Z,16Z,19Z)); catalysed by CDP-diacylglycerol--glycerol-3-phosphate 3-phosphatidyltransferase, mitochondrial (PGS1); EC 2.7.8.5
7. Water + PGP(18:0/22:6(4Z,7Z,10Z,13Z,16Z,19Z)) => PG(18:0/22:6(4Z,7Z,10Z,13Z,16Z,19Z)) + Phosphate; catalysed by Protein tyrosine phosphatase, mitochondrial 1 (PTPMT1)
8. CDP-DG(18:1(9Z)/18:1(9Z)) + PG(18:0/22:6(4Z,7Z,10Z,13Z,16Z,19Z)) => Cytidine monophosphate + CL(18:0/22:6(4Z,7Z,10Z,13Z,16Z,19Z)/18:1(9Z)/18:1(9Z)); catalysed by CRLS1 protein (CRLS1)

Linked pathways
Glycolysis via Dihydroxyacetone phosphate